Valine, leucine, and isoleucine metabolism in an organism or community that the file does not name
Subsystem of SRR9205698.asm1 (Gibbons-Lab/2021_microbiome_course_data), a genome-scale metabolic model of an organism or community that the file does not name. It holds 20 reactions and 15 genes.
The model file names no subsystems; reactions are grouped by the subsystem or pathway that their identifiers have in BiGG, VMH, KEGG or MetaCyc, so a group may be only a fragment of its pathway.

reaction | equation | compartment | EC | gene rule | PMID
Dihydroxy-acid dehydratase (2,3-dihydroxy-3-methylbutanoate) | (R)-2,3-Dihydroxy-3-methylbutanoate → 3-Methyl-2-oxobutanoate + H2O | cytosol | 4.2.1.9 | k141_44_31 | -
2-isopropylmalate synthase | 3-Methyl-2-oxobutanoate + Acetyl-CoA + H2O → 3-Carboxy-3-hydroxy-4-methylpentanoate + Coenzyme A + H+ | cytosol | 2.3.3.13 | k141_44_35 or k141_44_38 | -
2-isopropylmalate hydratase | 2-Isopropylmaleate + H2O ⇌ 3-Carboxy-3-hydroxy-4-methylpentanoate | cytosol | 4.2.1.33 | k141_44_36 or k141_44_37 or (k141_44_36 and k141_44_37) | -
Valine transaminase | 2-Oxoglutarate + L-Valine ⇌ 3-Methyl-2-oxobutanoate + L-Glutamate | cytosol | 2.6.1.42, 2.6.1.6 | k141_33_101 or k141_37_381 | -
Valine-pyruvate aminotransferase | 3-Methyl-2-oxobutanoate + L-Alanine ⇌ Pyruvate + L-Valine | cytosol | 2.6.1.66 | k141_1_157 | -
2-aceto-2-hydroxybutanoate synthase | 2-Oxobutanoate + H+ + Pyruvate → (S)-2-Aceto-2-hydroxybutanoate + CO2 | cytosol | 2.2.1.6 | k141_44_30 | -
Ketol-acid reductoisomerase (2-Acetolactate) | (S)-2-Aceto-2-hydroxybutanoate + H+ + Nicotinamide adenine dinucleotide phosphate - reduced ⇌ (R)-2,3-Dihydroxy-3-methylpentanoate + Nicotinamide adenine dinucleotide phosphate | cytosol | 1.1.1.86 | k141_44_28 | -
Dihydroxy-acid dehydratase (2,3-dihydroxy-3-methylpentanoate) | (R)-2,3-Dihydroxy-3-methylpentanoate → (S)-3-Methyl-2-oxopentanoate + H2O | cytosol | 4.2.1.9 | k141_44_31 | -
Isoleucine transaminase | 2-Oxoglutarate + L-Isoleucine ⇌ (S)-3-Methyl-2-oxopentanoate + L-Glutamate | cytosol | 2.6.1.42 | k141_37_381 | -
Leucine transaminase | 2-Oxoglutarate + L-Leucine ⇌ 4-Methyl-2-oxopentanoate + L-Glutamate | cytosol | 2.6.1.42, 2.6.1.6, 2.6.1.67 | k141_37_381 | -
Acetolactate synthase | H+ + 2 Pyruvate → (S)-2-Acetolactate + CO2 | cytosol | 2.2.1.6 | k141_44_30 | -
Ketol-acid reductoisomerase (2,3-dihydroxy-3-methylbutanoate) | (R)-2,3-Dihydroxy-3-methylbutanoate + Nicotinamide adenine dinucleotide phosphate ⇌ (S)-2-Acetolactate + H+ + Nicotinamide adenine dinucleotide phosphate - reduced | cytosol | 1.1.1.383, 1.1.1.86 | k141_44_28 | -
IBHH | 2 methylbutyraldehyde + Nicotinamide adenine dinucleotide - reduced ⇌ H+ + Isobutanol + Nicotinamide adenine dinucleotide | cytosol | - | k141_1_87 or k141_37_256 | -
3-isopropylmalate dehydrogenase | 3-Carboxy-2-hydroxy-4-methylpentanoate + Nicotinamide adenine dinucleotide → 3-Carboxy-4-methyl-2-oxopentanoate + H+ + Nicotinamide adenine dinucleotide - reduced | cytosol | 1.1.1.85 | k141_44_34 | -
2-Oxo-4-methyl-3-carboxypentanoate decarboxylation | 3-Carboxy-4-methyl-2-oxopentanoate + H+ → 4-Methyl-2-oxopentanoate + CO2 | cytosol | 1.1.1.85 | k141_37_381 or k141_44_34 (can also be spontaneous) | -
3-isopropylmalate dehydratase | 3-Carboxy-2-hydroxy-4-methylpentanoate ⇌ 2-Isopropylmaleate + H2O | cytosol | 4.2.1.33 | k141_44_36 or k141_44_37 or (k141_44_36 and k141_44_37) | -
MB2CFO | Flavin adenine dinucleotide oxidized + 2-methylbutanoyl-CoA → Trans-2-Methylbut-2-enoyl-CoA + Flavin adenine dinucleotide reduced + 4 H+ | cytosol | - | k141_48_115 | -
Methylmalonate semialdehyde dehydrogenase | 2-Methyl-3-oxopropanoate + Coenzyme A + Nicotinamide adenine dinucleotide → CO2 + Nicotinamide adenine dinucleotide - reduced + Propanoyl-CoA | cytosol | 1.2.1.27 | - | -
L-threonine deaminase | L-Threonine → 2-Oxobutanoate + Ammonium | cytosol | 4.3.1.19 | k141_1_159 or k141_44_30 | -
Isoleucine biosynthesi step i | 2-Oxobutanoate + Hydroxy ethyl Thiamin diphosphate → (S)-2-Aceto-2-hydroxybutanoate + Thiamine diphosphate | cytosol | - | k141_44_30 | -